Path2Models BMID000000141446: Glycosaminoglycan degradation
Organism: Yersinia pseudotuberculosis serotype O:1b (strain IP 31758)
2 reactions and 1 gene.
The model assigns no subsystems; reactions are grouped by the KEGG pathway of their KEGG reaction, so a group may be only a fragment of its pathway. Arrows are two-way because the pipeline did not curate directions.

1. R07809_c (MNXR17571_i), EC 3.2.1.52
   H2O + MNXM9280 ⇌ N-acetyl-D-galactosamine + MNXM9325  (intracellular)
   Genes: YpsIP31758_2903

2. R07810_c (MNXR17572_i), EC 3.2.1.52
   H2O + MNXM7904 ⇌ N-acetyl-D-galactosamine + MNXM9325  (intracellular)
   Genes: YpsIP31758_2903